# Metabolic pathways - Pleurocapsa sp. PCC 7327 (part 4 of 7)
KEGG pathway plp01100
Organism: Pleurocapsa sp. PCC 7327 (Prokaryotes > Bacteria > Cyanobacteriota > Pleurocapsa)
Genes are placed on KEGG's reference pathway by orthology. The organism may not use every step.

## Methionine salvage pathway (module M00034, partly present)
Step 9: 2-Hydroxy-3-keto-5-methylthiopentenyl-1-phosphate <=> 1,2-Dihydroxy-5-(methylthio)pent-1-en-3-one. 2-Hydroxy-3-keto-5-methylthiopentenyl-1-phosphate + H2O <=> 1,2-Dihydroxy-5-(methylthio)pent-1-en-3-one + Orthophosphate (R07394, EC 3.1.3.87). Catalysed by 2-hydroxy-3-keto-5-methylthiopentenyl-1-phosphate phosphatase: Ple7327_2377.
Step 10: 1,2-Dihydroxy-5-(methylthio)pent-1-en-3-one <=> 4-Methylthio-2-oxobutanoic acid. 1,2-Dihydroxy-5-(methylthio)pent-1-en-3-one + Oxygen <=> 4-Methylthio-2-oxobutanoic acid + Formate (R07364, EC 1.13.11.54). Catalysed by 1,2-dihydroxy-3-keto-5-methylthiopentene dioxygenase: Ple7327_0642.
Step 11: 4-Methylthio-2-oxobutanoic acid => L-Methionine. Reaction R07396 or R12507. No gene is listed for this step.

## Phylloquinone biosynthesis, chorismate (+ phytyl-PP) => phylloquinol (module M00932, partly present)
Step 1: Chorismate <=> Isochorismate (R01717, EC 5.4.4.2). Catalysed by menaquinone-specific isochorismate synthase: Ple7327_0138.
Step 2: Isochorismate <=> 2-Succinyl-5-enolpyruvyl-6-hydroxy-3-cyclohexene-1-carboxylate. Isochorismate + 2-Oxoglutarate <=> 2-Succinyl-5-enolpyruvyl-6-hydroxy-3-cyclohexene-1-carboxylate + CO2 (R08165, EC 2.2.1.9). Catalysed by 2-succinyl-5-enolpyruvyl-6-hydroxy-3-cyclohexene-1-carboxylate synthase: Ple7327_3666.
Step 3: 2-Succinyl-5-enolpyruvyl-6-hydroxy-3-cyclohexene-1-carboxylate <=> (1R,6R)-6-Hydroxy-2-succinylcyclohexa-2,4-diene-1-carboxylate. Reaction R08166. No gene is listed for this step.
Step 4: (1R,6R)-6-Hydroxy-2-succinylcyclohexa-2,4-diene-1-carboxylate <=> 2-Succinylbenzoate. 2-Succinylbenzoate + H2O <=> (1R,6R)-6-Hydroxy-2-succinylcyclohexa-2,4-diene-1-carboxylate (R04031, EC 4.2.1.113). Catalysed by o-succinylbenzoate synthase: Ple7327_2021.
Step 5: 2-Succinylbenzoate <=> 2-Succinylbenzoyl-CoA. ATP + 2-Succinylbenzoate + CoA <=> AMP + Diphosphate + 2-Succinylbenzoyl-CoA (R04030, EC 6.2.1.26). Catalysed by o-succinylbenzoate---CoA ligase: Ple7327_2022.
Step 6: 2-Succinylbenzoyl-CoA <=> 1,4-Dihydroxy-2-naphthoyl-CoA. 2-Succinylbenzoyl-CoA <=> 1,4-Dihydroxy-2-naphthoyl-CoA + H2O (R07263, EC 4.1.3.36). Catalysed by naphthoate synthase: Ple7327_0453.
Step 7: 1,4-Dihydroxy-2-naphthoyl-CoA <=> 1,4-Dihydroxy-2-naphthoate. 1,4-Dihydroxy-2-naphthoyl-CoA + H2O <=> 1,4-Dihydroxy-2-naphthoate + CoA (R07262, EC 3.1.2.28). Catalysed by 1,4-dihydroxy-2-naphthoyl-CoA hydrolase: Ple7327_0667.
Step 8: 1,4-Dihydroxy-2-naphthoate <=> 2-Carboxy-1,4-naphthoquinone. Reaction R12254. No gene is listed for this step.
Step 9: 2-Carboxy-1,4-naphthoquinone + Phytyl diphosphate <=> 2-Phytyl-1,4-naphthoquinone. Phytyl diphosphate + 2-Carboxy-1,4-naphthoquinone <=> 2-Phytyl-1,4-naphthoquinone + Diphosphate + CO2 (R12255, EC 2.5.1.130). Catalysed by 2-carboxy-1,4-naphthoquinone phytyltransferase: Ple7327_0137.
Step 10: 2-Phytyl-1,4-naphthoquinone <=> Demethylphylloquinol. 2-Phytyl-1,4-naphthoquinone + NADPH + H+ <=> Demethylphylloquinol + NADP+ (R11061, EC 1.6.5.12). Catalysed by demethylphylloquinone reductase: Ple7327_0734, Ple7327_4053.
Step 11: Demethylphylloquinol <=> Phylloquinol. Demethylphylloquinol + S-Adenosyl-L-methionine <=> Phylloquinol + S-Adenosyl-L-homocysteine (R04994, EC 2.1.1.329). Catalysed by demethylphylloquinol methyltransferase: Ple7327_3669.

## Cobalamin biosynthesis, aerobic, uroporphyrinogen III => precorrin 2 => cobyrinate a,c-diamide (module M00925, partly present)
Step 1: Uroporphyrinogen III <=> Precorrin 2. Reaction R03194 (Ple7327_1703, Ple7327_4636, Ple7327_3598), as in step 1 of module M00924.
Step 2: Precorrin 2 <=> Precorrin 3A. S-Adenosyl-L-methionine + Precorrin 2 <=> S-Adenosyl-L-homocysteine + Precorrin 3A + H+ (R03948, EC 2.1.1.130). Catalysed by precorrin-2/cobalt-factor-2 C20-methyltransferase: Ple7327_2113.
Step 3: Precorrin 3A <=> Precorrin 3B. Reaction R05217. No gene is listed for this step.
Step 4: Precorrin 3B <=> Precorrin 4. S-Adenosyl-L-methionine + Precorrin 3B <=> S-Adenosyl-L-homocysteine + Precorrin 4 (R05180, EC 2.1.1.131). Catalysed by cobalt-precorrin 5A hydrolase / cobalt-factor III methyltransferase / precorrin-3B C17-methyltransferase: Ple7327_1951.
Step 5: Precorrin 4 <=> Precorrin 5. S-Adenosyl-L-methionine + Precorrin 4 <=> S-Adenosyl-L-homocysteine + Precorrin 5 (R05181, EC 2.1.1.133). Catalysed by precorrin-4/cobalt-precorrin-4 C11-methyltransferase: Ple7327_0895.
Step 6: Precorrin 5 <=> Precorrin 6X. Reaction R05219. No gene is listed for this step.
Step 7: Precorrin 6X <=> Precorrin 6Y. Precorrin 6Y + NADP+ <=> Precorrin 6X + NADPH + H+ (R05150, EC 1.3.1.54). Catalysed by precorrin-6A/cobalt-precorrin-6A reductase: Ple7327_2089.
Step 8: Precorrin 6Y <=> Precorrin 8X. 2 S-Adenosyl-L-methionine + Precorrin 6Y <=> 2 S-Adenosyl-L-homocysteine + Precorrin 8X + CO2 (R05149, EC 2.1.1.132). Catalysed by precorrin-6B C5,15-methyltransferase / cobalt-precorrin-6B C5,C15-methyltransferase: Ple7327_1119.
Step 9: Precorrin 8X <=> Hydrogenobyrinate (R05177, EC 5.4.99.61). Catalysed by precorrin-8X/cobalt-precorrin-8 methylmutase: Ple7327_0785, Ple7327_1118.
Step 10: Hydrogenobyrinate <=> Hydrogenobyrinate a,c diamide. Hydrogenobyrinate + 2 L-Glutamine + 2 ATP + 2 H2O <=> Hydrogenobyrinate a,c diamide + 2 Orthophosphate + 2 L-Glutamate + 2 ADP (R05224, EC 6.3.5.9). Catalysed by cobyrinic acid a,c-diamide synthase: Ple7327_0087.
Step 11: Hydrogenobyrinate a,c diamide <=> Cob(II)yrinate a,c diamide. Hydrogenobyrinate a,c diamide + Cobalt ion + ATP + H2O <=> Cob(II)yrinate a,c diamide + Orthophosphate + ADP + H+ (R05227, EC 6.6.1.2). Catalysed by cobaltochelatase CobN: Ple7327_1755.

## Riboflavin biosynthesis, plants and bacteria, GTP => riboflavin/FMN/FAD (module M00125, partly present)
Step 1: GTP <=> 2,5-Diamino-6-(5-phospho-D-ribosylamino)pyrimidin-4(3H)-one. GTP + 4 H2O <=> Formate + 2,5-Diamino-6-(5-phospho-D-ribosylamino)pyrimidin-4(3H)-one + 2 Orthophosphate (R00425, EC 3.5.4.25). Catalysed by 3,4-dihydroxy 2-butanone 4-phosphate synthase / GTP cyclohydrolase II: Ple7327_3748.
Step 2: 2,5-Diamino-6-(5-phospho-D-ribosylamino)pyrimidin-4(3H)-one <=> 5-Amino-6-(5'-phosphoribosylamino)uracil. 2,5-Diamino-6-(5-phospho-D-ribosylamino)pyrimidin-4(3H)-one + H2O <=> 5-Amino-6-(5'-phosphoribosylamino)uracil + Ammonia (R03459, EC 3.5.4.26). Catalysed by diaminohydroxyphosphoribosylaminopyrimidine deaminase / 5-amino-6-(5-phosphoribosylamino)uracil reductase: Ple7327_3071.
Step 3: 5-Amino-6-(5'-phosphoribosylamino)uracil <=> 5-Amino-6-(5'-phospho-D-ribitylamino)uracil. 5-Amino-6-(5'-phospho-D-ribitylamino)uracil + NADP+ <=> 5-Amino-6-(5'-phosphoribosylamino)uracil + NADPH + H+ (R03458, EC 1.1.1.193). Catalysed by diaminohydroxyphosphoribosylaminopyrimidine deaminase / 5-amino-6-(5-phosphoribosylamino)uracil reductase: Ple7327_3071.
Step 4: 5-Amino-6-(5'-phospho-D-ribitylamino)uracil <=> 5-Amino-6-(1-D-ribitylamino)uracil. Reaction R07280. No gene is listed for this step.
Step 5: New starting compound: D-Ribulose 5-phosphate <=> L-3,4-Dihydroxybutan-2-one 4-phosphate. D-Ribulose 5-phosphate <=> L-3,4-Dihydroxybutan-2-one 4-phosphate + Formate (R07281, EC 4.1.99.12). Catalysed by 3,4-dihydroxy 2-butanone 4-phosphate synthase / GTP cyclohydrolase II: Ple7327_3748.
Step 6: 5-Amino-6-(1-D-ribitylamino)uracil + L-3,4-Dihydroxybutan-2-one 4-phosphate <=> 6,7-Dimethyl-8-(D-ribityl)lumazine. 5-Amino-6-(1-D-ribitylamino)uracil + L-3,4-Dihydroxybutan-2-one 4-phosphate <=> 6,7-Dimethyl-8-(D-ribityl)lumazine + 2 H2O + Orthophosphate (R04457, EC 2.5.1.78). Catalysed by 6,7-dimethyl-8-ribityllumazine synthase: Ple7327_0876.
Step 7: 6,7-Dimethyl-8-(D-ribityl)lumazine <=> Riboflavin. 2 6,7-Dimethyl-8-(D-ribityl)lumazine <=> Riboflavin + 5-Amino-6-(1-D-ribitylamino)uracil (R00066, EC 2.5.1.9). Catalysed by riboflavin synthase: Ple7327_3345.
Step 8: Riboflavin <=> FMN. ATP + Riboflavin <=> ADP + FMN (R00549, EC 2.7.1.26). Catalysed by riboflavin kinase / FMN adenylyltransferase: Ple7327_2342.
Step 9: FMN <=> FAD. ATP + FMN <=> Diphosphate + FAD (R00161, EC 2.7.7.2). Catalysed by riboflavin kinase / FMN adenylyltransferase: Ple7327_2342.

## Cobalamin biosynthesis, cobyrinate a,c-diamide => cobalamin (module M00122, partly present)
Step 1: Cob(II)yrinate a,c diamide <=> Adenosyl cobyrinate a,c diamide. 2 ATP + 2 Cob(II)yrinate a,c diamide + [Reduced NADPH---hemoprotein reductase] <=> 2 Triphosphate + 2 Adenosyl cobyrinate a,c diamide + [Oxidized NADPH---hemoprotein reductase] (R12184, EC 2.5.1.17). Catalysed by cob(I)alamin adenosyltransferase: Ple7327_3268.
Step 2: Adenosyl cobyrinate a,c diamide <=> Adenosyl cobyrinate hexaamide. Adenosyl cobyrinate a,c diamide + 4 L-Glutamine + 4 ATP + 4 H2O <=> Adenosyl cobyrinate hexaamide + 4 L-Glutamate + 4 Orthophosphate + 4 ADP (R05225, EC 6.3.5.10). Catalysed by adenosylcobyric acid synthase: Ple7327_4440.
Step 3: Adenosyl cobyrinate hexaamide <=> Adenosyl cobinamide. ATP + Adenosyl cobyrinate hexaamide + (R)-1-Aminopropan-2-ol <=> ADP + Orthophosphate + Adenosyl cobinamide (R07302, EC 6.3.1.10). Catalysed by adenosylcobinamide-phosphate synthase: Ple7327_2674.
Step 4: Adenosyl cobinamide <=> Adenosyl cobinamide phosphate. Adenosyl cobinamide + ATP <=> Adenosyl cobinamide phosphate + ADP (R05221, EC 2.7.1.156). Catalysed by adenosylcobinamide kinase / adenosylcobinamide-phosphate guanylyltransferase: Ple7327_2463. Alternatively: Adenosyl cobinamide + GTP <=> Adenosyl cobinamide phosphate + GDP (R06558, EC 2.7.1.156). Catalysed by adenosylcobinamide kinase / adenosylcobinamide-phosphate guanylyltransferase: Ple7327_2463.
- Alternative to steps 3-4: Adenosyl cobyrinate hexaamide <=> Adenosyl cobinamide phosphate. Adenosyl cobyrinate hexaamide + D-1-Aminopropan-2-ol O-phosphate + ATP <=> Adenosyl cobinamide phosphate + ADP + Orthophosphate (R06529, EC 6.3.1.10). Catalysed by adenosylcobinamide-phosphate synthase: Ple7327_2674.
Step 5: Adenosyl cobinamide phosphate <=> Adenosine-GDP-cobinamide. Adenosyl cobinamide phosphate + GTP <=> Adenosine-GDP-cobinamide + Diphosphate (R05222, EC 2.7.7.62). Catalysed by adenosylcobinamide kinase / adenosylcobinamide-phosphate guanylyltransferase: Ple7327_2463.
Step 6: New starting compound: Dimethylbenzimidazole <=> N1-(5-Phospho-alpha-D-ribosyl)-5,6-dimethylbenzimidazole. Reaction R04148. No gene is listed for this step.
Step 7: N1-(5-Phospho-alpha-D-ribosyl)-5,6-dimethylbenzimidazole <=> alpha-Ribazole. Reaction R04594. No gene is listed for this step.
Step 8: Adenosine-GDP-cobinamide + alpha-Ribazole <=> Cobamide coenzyme. Cobamide coenzyme + GMP <=> Adenosine-GDP-cobinamide + alpha-Ribazole (R05223, EC 2.7.8.26). Catalysed by adenosylcobinamide-GDP ribazoletransferase: Ple7327_3383.

## Pimeloyl-ACP biosynthesis, BioC-BioH pathway, malonyl-ACP => pimeloyl-ACP (module M00572, partly present)
Step 1: Malonyl-[acyl-carrier protein] <=> Malonyl-[acp] methyl ester. Reaction R09543. No gene is listed for this step.
Step 2: Malonyl-[acp] methyl ester <=> 3-Ketoglutaryl-[acp] methyl ester. Malonyl-[acp] methyl ester + Malonyl-[acyl-carrier protein] <=> 3-Ketoglutaryl-[acp] methyl ester + CO2 + Acyl-carrier protein (R10115, EC 2.3.1.179). Catalysed by 3-oxoacyl-[acyl-carrier-protein] synthase II: Ple7327_1792, Ple7327_2973.
Step 3: 3-Ketoglutaryl-[acp] methyl ester <=> 3-Hydroxyglutaryl-[acp] methyl ester. 3-Ketoglutaryl-[acp] methyl ester + NADPH + H+ <=> 3-Hydroxyglutaryl-[acp] methyl ester + NADP+ (R10116, EC 1.1.1.100). Catalysed by 3-oxoacyl-[acyl-carrier protein] reductase: Ple7327_1065.
Step 4: 3-Hydroxyglutaryl-[acp] methyl ester <=> Enoylglutaryl-[acp] methyl ester. 3-Hydroxyglutaryl-[acp] methyl ester <=> Enoylglutaryl-[acp] methyl ester + H2O (R10117, EC 4.2.1.59). Catalysed by 3-hydroxyacyl-[acyl-carrier-protein] dehydratase: Ple7327_1047.
Step 5: Enoylglutaryl-[acp] methyl ester <=> Glutaryl-[acp] methyl ester. Enoylglutaryl-[acp] methyl ester + NADPH + H+ <=> Glutaryl-[acp] methyl ester + NADP+ (R10118, EC 1.3.1.10). Catalysed by enoyl-[acyl-carrier protein] reductase I: Ple7327_2384.
Step 6: Glutaryl-[acp] methyl ester <=> 3-Ketopimeloyl-[acp] methyl ester. Glutaryl-[acp] methyl ester + Malonyl-[acyl-carrier protein] <=> 3-Ketopimeloyl-[acp] methyl ester + CO2 + Acyl-carrier protein (R10119, EC 2.3.1.179). Catalysed by 3-oxoacyl-[acyl-carrier-protein] synthase II: Ple7327_1792, Ple7327_2973.
Step 7: 3-Ketopimeloyl-[acp] methyl ester <=> 3-Hydroxypimeloyl-[acp] methyl ester. 3-Ketopimeloyl-[acp] methyl ester + NADPH + H+ <=> 3-Hydroxypimeloyl-[acp] methyl ester + NADP+ (R10120, EC 1.1.1.100). Catalysed by 3-oxoacyl-[acyl-carrier protein] reductase: Ple7327_1065.
Step 8: 3-Hydroxypimeloyl-[acp] methyl ester <=> Enoylpimeloyl-[acp] methyl ester. 3-Hydroxypimeloyl-[acp] methyl ester <=> Enoylpimeloyl-[acp] methyl ester + H2O (R10121, EC 4.2.1.59). Catalysed by 3-hydroxyacyl-[acyl-carrier-protein] dehydratase: Ple7327_1047.
Step 9: Enoylpimeloyl-[acp] methyl ester <=> Pimeloyl-[acyl-carrier protein] methyl ester. Enoylpimeloyl-[acp] methyl ester + NADPH + H+ <=> Pimeloyl-[acyl-carrier protein] methyl ester + NADP+ (R10122, EC 1.3.1.10). Catalysed by enoyl-[acyl-carrier protein] reductase I: Ple7327_2384.
Step 10: Pimeloyl-[acyl-carrier protein] methyl ester <=> Pimeloyl-[acyl-carrier protein]. Reaction R09725. No gene is listed for this step.

## De novo pyrimidine biosynthesis, glutamine (+ PRPP) => UMP (module M00051, partly present)
Step 1: L-Glutamine <=> Carbamoyl phosphate. Reaction R00575 (Ple7327_3892, Ple7327_2956), as in step 2 of module M00978.
Step 2: Carbamoyl phosphate <=> N-Carbamoyl-L-aspartate. Carbamoyl phosphate + L-Aspartate <=> Orthophosphate + N-Carbamoyl-L-aspartate (R01397, EC 2.1.3.2). Catalysed by aspartate carbamoyltransferase catalytic subunit: Ple7327_2219.
Step 3: N-Carbamoyl-L-aspartate <=> (S)-Dihydroorotate. (S)-Dihydroorotate + H2O <=> N-Carbamoyl-L-aspartate (R01993, EC 3.5.2.3). Catalysed by dihydroorotase: Ple7327_3136, Ple7327_4029.
Step 4: (S)-Dihydroorotate <=> Orotate. (S)-Dihydroorotate + Fumarate <=> Orotate + Succinate (R01867, EC 1.3.98.1). Catalysed by dihydroorotate dehydrogenase (fumarate): Ple7327_2009. Alternatively: (S)-Dihydroorotate + Quinone <=> Orotate + Hydroquinone (R01868, EC 1.3.5.2). Catalysed by dihydroorotate dehydrogenase: Ple7327_3176.
Step 5: Orotate + 5-Phospho-alpha-D-ribose 1-diphosphate <=> Orotidine 5'-phosphate. Orotidine 5'-phosphate + Diphosphate <=> Orotate + 5-Phospho-alpha-D-ribose 1-diphosphate (R01870, EC 2.4.2.10). Catalysed by orotate phosphoribosyltransferase: Ple7327_4221; uridine monophosphate synthetase: Ple7327_1417.
Step 6: Orotidine 5'-phosphate <=> UMP. Orotidine 5'-phosphate <=> UMP + CO2 (R00965, EC 4.1.1.23). Catalysed by orotidine-5'-phosphate decarboxylase: Ple7327_2587; uridine monophosphate synthetase: Ple7327_1417.

## Methionine biosynthesis, aspartate => homoserine => methionine (module M00017, partly present)
Step 1: L-Aspartate <=> 4-Phospho-L-aspartate. Reaction R00480 (Ple7327_0303), as in step 1 of module M00527.
Step 2: 4-Phospho-L-aspartate <=> L-Aspartate 4-semialdehyde. Reaction R02291 (Ple7327_1017), as in step 2 of module M00527.
Step 3: L-Aspartate 4-semialdehyde <=> L-Homoserine. Reaction R01773 (Ple7327_2444), as in step 3 of module M00018. Alternatively: Reaction R01775 (Ple7327_2444), as in step 3 of module M00018.
Step 4: L-Homoserine <=> O-Succinyl-L-homoserine. Reaction R01777. No gene is listed for this step.
Step 5: O-Succinyl-L-homoserine <=> L-Cystathionine. Reaction R03260. No gene is listed for this step.
Step 6: From the product of step 3: L-Homoserine <=> O-Phospho-L-homoserine. Reaction R01771 (Ple7327_3229), as in step 4 of module M00018.
Step 7: O-Phospho-L-homoserine <=> L-Cystathionine. Reaction R13363. No gene is listed for this step.
Step 8: L-Cystathionine <=> L-Homocysteine. Reaction R01286. No gene is listed for this step.
Step 9: L-Homocysteine <=> L-Methionine. 5-Methyltetrahydrofolate + L-Homocysteine <=> Tetrahydrofolate + L-Methionine (R00946, EC 2.1.1.13). Catalysed by 5-methyltetrahydrofolate--homocysteine methyltransferase: Ple7327_0279. Alternatively: 5-Methyltetrahydropteroyltri-L-glutamate + L-Homocysteine <=> Tetrahydropteroyltri-L-glutamate + L-Methionine (R04405, EC 2.1.1.14). Catalysed by 5-methyltetrahydropteroyltriglutamate--homocysteine methyltransferase: Ple7327_1312.

## Shikimate pathway, phosphoenolpyruvate + erythrose-4P => chorismate (module M00022, partly present)
Step 1: Phosphoenolpyruvate + D-Erythrose 4-phosphate <=> 2-Dehydro-3-deoxy-D-arabino-heptonate 7-phosphate. Phosphoenolpyruvate + D-Erythrose 4-phosphate + H2O <=> 2-Dehydro-3-deoxy-D-arabino-heptonate 7-phosphate + Orthophosphate (R01826, EC 2.5.1.54). Catalysed by 3-deoxy-7-phosphoheptulonate synthase: Ple7327_2803; 3-deoxy-7-phosphoheptulonate synthase: Ple7327_1563, Ple7327_2203.
Step 2: 2-Dehydro-3-deoxy-D-arabino-heptonate 7-phosphate <=> 3-Dehydroquinate. 2-Dehydro-3-deoxy-D-arabino-heptonate 7-phosphate <=> 3-Dehydroquinate + Orthophosphate (R03083, EC 4.2.3.4). Catalysed by 3-dehydroquinate synthase: Ple7327_0083.
Step 3: 3-Dehydroquinate <=> 3-Dehydroshikimate. 3-Dehydroquinate <=> 3-Dehydroshikimate + H2O (R03084, EC 4.2.1.10). Catalysed by 3-dehydroquinate dehydratase II: Ple7327_2609.
Step 4: 3-Dehydroshikimate <=> Shikimate. Reaction R02413. No gene is listed for this step.
Step 5: Shikimate <=> Shikimate 3-phosphate. ATP + Shikimate <=> ADP + Shikimate 3-phosphate (R02412, EC 2.7.1.71). Catalysed by shikimate kinase: Ple7327_1447.
Step 6: Shikimate 3-phosphate <=> 5-O-(1-Carboxyvinyl)-3-phosphoshikimate. Phosphoenolpyruvate + Shikimate 3-phosphate <=> Orthophosphate + 5-O-(1-Carboxyvinyl)-3-phosphoshikimate (R03460, EC 2.5.1.19). Catalysed by 3-phosphoshikimate 1-carboxyvinyltransferase: Ple7327_0787.
Step 7: 5-O-(1-Carboxyvinyl)-3-phosphoshikimate <=> Chorismate. 5-O-(1-Carboxyvinyl)-3-phosphoshikimate <=> Chorismate + Orthophosphate (R01714, EC 4.2.3.5). Catalysed by chorismate synthase: Ple7327_3054.

## Thiamine biosynthesis, prokaryotes, AIR (+ DXP/glycine) => TMP/TPP (module M00895, partly present)
Step 1: Sulfur-carrier protein <=> Adenylyl-[sulfur-carrier protein]. Reaction R07459. No gene is listed for this step.
Step 2: Adenylyl-[sulfur-carrier protein] <=> Thiocarboxy-[sulfur-carrier protein]. Reaction R07461. No gene is listed for this step.
Step 3: New starting compound: Glycine <=> Iminoglycine. Glycine + Oxygen <=> Iminoglycine + Hydrogen peroxide (R07463, EC 1.4.3.19). Catalysed by glycine oxidase: Ple7327_1286.
Step 4: 1-Deoxy-D-xylulose 5-phosphate + Iminoglycine + Thiocarboxy-[sulfur-carrier protein] <=> 2-[(2R,5Z)-2-Carboxy-4-methylthiazol-5(2H)-ylidene]ethyl phosphate. 1-Deoxy-D-xylulose 5-phosphate + Iminoglycine + Thiocarboxy-[sulfur-carrier protein] <=> 2-[(2R,5Z)-2-Carboxy-4-methylthiazol-5(2H)-ylidene]ethyl phosphate + Sulfur-carrier protein + 2 H2O (R10247, EC 2.8.1.10). Catalysed by thiazole synthase: Ple7327_2078.
Step 5: 2-[(2R,5Z)-2-Carboxy-4-methylthiazol-5(2H)-ylidene]ethyl phosphate <=> 2-(2-Carboxy-4-methylthiazol-5-yl)ethyl phosphate. Reaction R09977. No gene is listed for this step.
Step 6: New starting compound: Aminoimidazole ribotide <=> 4-Amino-2-methyl-5-(phosphooxymethyl)pyrimidine. Aminoimidazole ribotide + S-Adenosyl-L-methionine <=> 4-Amino-2-methyl-5-(phosphooxymethyl)pyrimidine + 5'-Deoxyadenosine + L-Methionine + Formate + CO (R03472, EC 4.1.99.17). Catalysed by phosphomethylpyrimidine synthase: Ple7327_3307.
Step 7: 4-Amino-2-methyl-5-(phosphooxymethyl)pyrimidine <=> 4-Amino-5-hydroxymethyl-2-methylpyrimidine diphosphate. ATP + 4-Amino-2-methyl-5-(phosphooxymethyl)pyrimidine <=> ADP + 4-Amino-5-hydroxymethyl-2-methylpyrimidine diphosphate (R04509, EC 2.7.4.7). Catalysed by hydroxymethylpyrimidine/phosphomethylpyrimidine kinase: Ple7327_0765.
Step 8: 4-Amino-5-hydroxymethyl-2-methylpyrimidine diphosphate + 2-(2-Carboxy-4-methylthiazol-5-yl)ethyl phosphate <=> Thiamin monophosphate. 4-Amino-5-hydroxymethyl-2-methylpyrimidine diphosphate + 2-(2-Carboxy-4-methylthiazol-5-yl)ethyl phosphate <=> Thiamin monophosphate + Diphosphate + CO2 (R10712, EC 2.5.1.3). Catalysed by thiamine-phosphate pyrophosphorylase: Ple7327_1864.
Step 9: Thiamin monophosphate <=> Thiamin diphosphate. ATP + Thiamin monophosphate <=> ADP + Thiamin diphosphate (R00617, EC 2.7.4.16). Catalysed by thiamine-monophosphate kinase: Ple7327_4513.

## Pyrimidine deoxyribonucleotide biosynthesis, UDP => dTTP (module M00938, partly present)
Step 1: UDP <=> dUDP. Reaction R02018 (Ple7327_4240, Ple7327_4241), as in step 7 of module M00053.
Step 2: dUDP <=> dUTP. Reaction R02331 (Ple7327_0376), as in step 8 of module M00053.
Step 3: dUTP <=> dUMP. Reaction R02100. No gene is listed for this step.
Step 4: dUMP <=> dTMP. dUMP + 5,10-Methylenetetrahydrofolate <=> Dihydrofolate + dTMP (R02101, EC 2.1.1.45). Catalysed by thymidylate synthase: Ple7327_1219.
Step 5: dTMP <=> dTDP. ATP + dTMP <=> ADP + dTDP (R02094, EC 2.7.4.9). Catalysed by dTMP kinase: Ple7327_2282.
Step 6: dTDP <=> dTTP. ATP + dTDP <=> ADP + dTTP (R02093, EC 2.7.4.6). Catalysed by nucleoside-diphosphate kinase: Ple7327_0376.

## Methylcitrate cycle (module M00982, partly present)
Step 1: Oxaloacetate + Propanoyl-CoA <=> 2-Methylcitrate. Reaction R00931. No gene is listed for this step.
Step 2: 2-Methylcitrate <=> 2-Methyl-trans-aconitate. Reaction R11263. No gene is listed for this step.
Step 3: 2-Methyl-trans-aconitate <=> (Z)-But-2-ene-1,2,3-tricarboxylate. Reaction R11264. No gene is listed for this step.
Step 4: (Z)-But-2-ene-1,2,3-tricarboxylate <=> (2S,3R)-3-Hydroxybutane-1,2,3-tricarboxylate. (2S,3R)-3-Hydroxybutane-1,2,3-tricarboxylate <=> (Z)-But-2-ene-1,2,3-tricarboxylate + H2O (R04425, EC 4.2.1.99). Catalysed by aconitate hydratase 2 / 2-methylisocitrate dehydratase: Ple7327_1646.
Step 5: (2S,3R)-3-Hydroxybutane-1,2,3-tricarboxylate <=> Succinate. (2S,3R)-3-Hydroxybutane-1,2,3-tricarboxylate <=> Pyruvate + Succinate (R00409, EC 4.1.3.30). Catalysed by isocitrate/methylisocitrate lyase: Ple7327_4013.
Step 6: Succinate <=> Fumarate. Reaction R02164 (Ple7327_4246, Ple7327_4517, Ple7327_1820), as in step 8 of module M00009.
Step 7: Fumarate <=> (S)-Malate. Reaction R01082 (Ple7327_2279), as in step 9 of module M00009.
Step 8: (S)-Malate <=> Oxaloacetate. Reaction R00342 (Ple7327_1935), as in step 6 of module M00012.

## Tyrosine degradation, tyrosine => homogentisate (module M00044, partly present)
Step 1: L-Tyrosine <=> 3-(4-Hydroxyphenyl)pyruvate. L-Tyrosine + 2-Oxoglutarate <=> 3-(4-Hydroxyphenyl)pyruvate + L-Glutamate (R00734, EC 2.6.1.1, 2.6.1.9). Catalysed by aspartate aminotransferase: Ple7327_0425, Ple7327_3844; histidinol-phosphate aminotransferase: Ple7327_4575.
Step 2: 3-(4-Hydroxyphenyl)pyruvate <=> Homogentisate. 3-(4-Hydroxyphenyl)pyruvate + Oxygen <=> Homogentisate + CO2 (R02521, EC 1.13.11.27). Catalysed by 4-hydroxyphenylpyruvate dioxygenase: Ple7327_0420.
Step 3: Homogentisate <=> 4-Maleylacetoacetate. Homogentisate + Oxygen <=> 4-Maleylacetoacetate (R02519, EC 1.13.11.5). Catalysed by homogentisate 1,2-dioxygenase: Ple7327_0419.
Step 4: 4-Maleylacetoacetate <=> 4-Fumarylacetoacetate. Reaction R03181. No gene is listed for this step.
Step 5: 4-Fumarylacetoacetate <=> Acetoacetate + Fumarate. Acetoacetate + Fumarate <=> 4-Fumarylacetoacetate + H2O (R01364, EC 3.7.1.2). Catalysed by fumarylacetoacetase: Ple7327_0424.

## Proline metabolism (module M00972, partly present)
Step 1: L-Ornithine <=> L-Glutamate 5-semialdehyde. L-Ornithine + 2-Oxoglutarate <=> L-Glutamate 5-semialdehyde + L-Glutamate (R00667, EC 2.6.1.13). Catalysed by ornithine--oxo-acid transaminase: Ple7327_1330, Ple7327_2930.
Step 2: L-Glutamate 5-semialdehyde <=> (S)-1-Pyrroline-5-carboxylate. L-Glutamate 5-semialdehyde <=> (S)-1-Pyrroline-5-carboxylate + H2O (R03314). Non-enzymatic.
Step 3: (S)-1-Pyrroline-5-carboxylate <=> L-Proline. L-Proline + NAD+ <=> (S)-1-Pyrroline-5-carboxylate + NADH + H+ (R01248, EC 1.5.1.2). Catalysed by pyrroline-5-carboxylate reductase: Ple7327_1239. Alternatively: Reaction R01251 (Ple7327_1239), as in step 4 of module M00015.
Step 4: L-Proline <=> (S)-1-Pyrroline-5-carboxylate. Reaction R01253 (Ple7327_2699), as in step 1 of module M00970.

## Adenine ribonucleotide degradation, AMP => Urate (module M00958, partly present)
Step 1: AMP <=> IMP. Reaction R00181. No gene is listed for this step.
Step 2: IMP <=> Inosine. IMP + H2O <=> Inosine + Orthophosphate (R01126, EC 3.1.3.5). Catalysed by 5'/3'-nucleotidase: Ple7327_0815, Ple7327_3839.
Step 3: From the substrate of step 1: AMP <=> Adenosine. AMP + H2O <=> Adenosine + Orthophosphate (R00183, EC 3.1.3.5). Catalysed by 5'/3'-nucleotidase: Ple7327_0815, Ple7327_3839.
Step 4: Adenosine <=> Inosine. Adenosine + H2O <=> Inosine + Ammonia (R01560, EC 3.5.4.4). Catalysed by adenosine deaminase: Ple7327_1821; purine-nucleoside/S-methyl-5'-thioadenosine phosphorylase / adenosine deaminase: Ple7327_4100.
Step 5: Inosine <=> Hypoxanthine. Inosine + Orthophosphate <=> Hypoxanthine + alpha-D-Ribose 1-phosphate (R01863, EC 2.4.2.1). Catalysed by purine-nucleoside/S-methyl-5'-thioadenosine phosphorylase / adenosine deaminase: Ple7327_4100.
Step 6: Hypoxanthine <=> Xanthine. Reaction R01768 or R01769. No gene is listed for this step.
Step 7: Xanthine <=> Urate. Reaction R02103 or R02107. No gene is listed for this step.

## Phenylalanine biosynthesis, chorismate => phenylpyruvate => phenylalanine (module M00024, partly present)
Step 1: Chorismate <=> Prephenate (R01715, EC 5.4.99.5). Catalysed by chorismate mutase: Ple7327_1268.
Step 2: Prephenate <=> Phenylpyruvate. Prephenate <=> Phenylpyruvate + H2O + CO2 (R01373, EC 4.2.1.51). Catalysed by prephenate dehydratase: Ple7327_4598.
Step 3: Phenylpyruvate <=> L-Phenylalanine. L-Phenylalanine + 2-Oxoglutarate <=> Phenylpyruvate + L-Glutamate (R00694, EC 2.6.1.1, 2.6.1.9). Catalysed by aspartate aminotransferase: Ple7327_0425, Ple7327_3844; histidinol-phosphate aminotransferase: Ple7327_4575.

## GABA (gamma-Aminobutyrate) shunt (module M00027, partly present)
Step 1: L-Glutamate <=> 4-Aminobutanoate. Reaction R00261. No gene is listed for this step.
Step 2: 4-Aminobutanoate <=> Succinate semialdehyde. 4-Aminobutanoate + 2-Oxoglutarate <=> Succinate semialdehyde + L-Glutamate (R01648, EC 2.6.1.19). Catalysed by 4-aminobutyrate aminotransferase: Ple7327_3028.
Step 3: Succinate semialdehyde <=> Succinate. Succinate semialdehyde + NAD+ + H2O <=> Succinate + NADH + H+ (R00713, EC 1.2.1.16). Catalysed by succinate-semialdehyde dehydrogenase / glutarate-semialdehyde dehydrogenase: Ple7327_4244. Alternatively: Succinate semialdehyde + NADP+ + H2O <=> Succinate + NADPH + H+ (R00714, EC 1.2.1.16, 1.2.1.79). Catalysed by succinate-semialdehyde dehydrogenase / glutarate-semialdehyde dehydrogenase: Ple7327_4244.

## Methionine degradation (module M00035, partly present)
Step 1: L-Methionine <=> S-Adenosyl-L-methionine. Reaction R00177 (Ple7327_0401, Ple7327_1013, Ple7327_1375, Ple7327_2156, Ple7327_3019), as in step 1 of module M00034.
Step 2: S-Adenosyl-L-methionine <=> S-Adenosyl-L-homocysteine. S-Adenosyl-L-methionine + DNA cytosine <=> S-Adenosyl-L-homocysteine + 5-Methylcytosine in DNA (R04858, EC 2.1.1.37). Catalysed by DNA (cytosine-5)-methyltransferase 1: Ple7327_3013.
Step 3: S-Adenosyl-L-homocysteine <=> L-Homocysteine. S-Adenosyl-L-homocysteine + H2O <=> Adenosine + L-Homocysteine (R00192, EC 3.13.2.1). Catalysed by adenosylhomocysteinase: Ple7327_2844.
Step 4: L-Serine + L-Homocysteine <=> L-Cystathionine. Reaction R01290. No gene is listed for this step.

## C1-unit interconversion, prokaryotes (module M00140, partly present)
Step 1: Tetrahydrofolate <=> 5,10-Methylenetetrahydrofolate. Reaction R00945 (Ple7327_2613), as in step 6 of module M00532.
Step 2: 5,10-Methylenetetrahydrofolate <=> 5,10-Methenyltetrahydrofolate. 5,10-Methylenetetrahydrofolate + NADP+ <=> 5,10-Methenyltetrahydrofolate + NADPH (R01220, EC 1.5.1.5). Catalysed by methylenetetrahydrofolate dehydrogenase (NADP+) / methenyltetrahydrofolate cyclohydrolase: Ple7327_2142.
Step 3: 5,10-Methenyltetrahydrofolate <=> 10-Formyltetrahydrofolate. 5,10-Methenyltetrahydrofolate + H2O <=> 10-Formyltetrahydrofolate + H+ (R01655, EC 3.5.4.9). Catalysed by methylenetetrahydrofolate dehydrogenase (NADP+) / methenyltetrahydrofolate cyclohydrolase: Ple7327_2142.
Step 4: 10-Formyltetrahydrofolate <=> Tetrahydrofolate. Reaction R00943. No gene is listed for this step.

## C4-dicarboxylic acid cycle, phosphoenolpyruvate carboxykinase type (module M00170, partly present)
Step 1: Phosphoenolpyruvate <=> Oxaloacetate. Reaction R00345 (Ple7327_1687), as in step 3 of module M00173.
Step 2: Oxaloacetate <=> L-Aspartate. L-Aspartate + 2-Oxoglutarate <=> Oxaloacetate + L-Glutamate (R00355, EC 2.6.1.1). Catalysed by aspartate aminotransferase: Ple7327_0425, Ple7327_3844.
Step 3: L-Aspartate <=> Oxaloacetate. Reaction R00355 (Ple7327_0425, Ple7327_3844), as in step 2 of module M00170.
Step 4: Oxaloacetate <=> Phosphoenolpyruvate. ATP + Oxaloacetate <=> ADP + Phosphoenolpyruvate + CO2 (R00341, EC 4.1.1.49). Catalysed by phosphoenolpyruvate carboxykinase (ATP): Ple7327_4601.

## Isoleucine biosynthesis, pyruvate => 2-oxobutanoate (module M00535, partly present)
Step 1: Pyruvate <=> (R)-2-Methylmalate. Reaction R07399. No gene is listed for this step.
Step 2: (R)-2-Methylmalate <=> 2-Methylmaleate. (R)-2-Methylmalate <=> 2-Methylmaleate + H2O (R03896, EC 4.2.1.35). Catalysed by 3-isopropylmalate/(R)-2-methylmalate dehydratase large subunit: Ple7327_2426; 3-isopropylmalate/(R)-2-methylmalate dehydratase small subunit: Ple7327_1897.
Step 3: 2-Methylmaleate <=> D-erythro-3-Methylmalate. 2-Methylmaleate + H2O <=> D-erythro-3-Methylmalate (R03898, EC 4.2.1.35). Catalysed by 3-isopropylmalate/(R)-2-methylmalate dehydratase large subunit: Ple7327_2426; 3-isopropylmalate/(R)-2-methylmalate dehydratase small subunit: Ple7327_1897.
Step 4: D-erythro-3-Methylmalate <=> 2-Oxobutanoate. 2-Oxobutanoate + CO2 + NADH + H+ <=> D-erythro-3-Methylmalate + NAD+ (R00994, EC 1.1.1.85). Catalysed by 3-isopropylmalate dehydrogenase: Ple7327_0541.

## Thiamine salvage pathway, HMP/HET => TMP (module M00899, partly present)
Step 1: 5-(2-Hydroxyethyl)-4-methylthiazole <=> 4-Methyl-5-(2-phosphooxyethyl)thiazole. Reaction R04448. No gene is listed for this step.
Step 2: New starting compound: 4-Amino-5-hydroxymethyl-2-methylpyrimidine <=> 4-Amino-2-methyl-5-(phosphooxymethyl)pyrimidine. ATP + 4-Amino-5-hydroxymethyl-2-methylpyrimidine <=> ADP + 4-Amino-2-methyl-5-(phosphooxymethyl)pyrimidine (R03471, EC 2.7.1.49). Catalysed by hydroxymethylpyrimidine/phosphomethylpyrimidine kinase: Ple7327_0765.
Step 3: 4-Amino-2-methyl-5-(phosphooxymethyl)pyrimidine <=> 4-Amino-5-hydroxymethyl-2-methylpyrimidine diphosphate. Reaction R04509 (Ple7327_0765), as in step 7 of module M00895.
Step 4: 4-Amino-5-hydroxymethyl-2-methylpyrimidine diphosphate + 4-Methyl-5-(2-phosphooxyethyl)thiazole <=> Thiamin monophosphate. 4-Amino-5-hydroxymethyl-2-methylpyrimidine diphosphate + 4-Methyl-5-(2-phosphooxyethyl)thiazole <=> Diphosphate + Thiamin monophosphate (R03223, EC 2.5.1.3). Catalysed by thiamine-phosphate pyrophosphorylase: Ple7327_1864.

## Ceramide biosynthesis (module M00094, partly present)
Step 1: Palmitoyl-CoA + L-Serine <=> 3-Dehydrosphinganine. Reaction R01281. No gene is listed for this step.
Step 2: 3-Dehydrosphinganine <=> Sphinganine. Sphinganine + NADP+ <=> 3-Dehydrosphinganine + NADPH + H+ (R02978, EC 1.1.1.102). Catalysed by 3-dehydrosphinganine reductase: Ple7327_1091.
Step 3: Sphinganine <=> Dihydroceramide. Reaction R06517. No gene is listed for this step.
Step 4: Dihydroceramide <=> N-Acylsphingosine. Dihydroceramide + 2 Ferrocytochrome b5 + Oxygen + 2 H+ <=> N-Acylsphingosine + 2 Ferricytochrome b5 + 2 H2O (R06519, EC 1.14.19.17). Catalysed by sphingolipid 4-desaturase/C4-monooxygenase: Ple7327_0968.

## Glycogen degradation, glycogen => glucose-6P (module M00855, partly present)
Step 1: Starch <=> D-Glucose 1-phosphate. Starch + Orthophosphate <=> Amylose + D-Glucose 1-phosphate (R02111, EC 2.4.1.1). Catalysed by glycogen phosphorylase: Ple7327_1483, Ple7327_4435; 4-alpha-glucanotransferase: Ple7327_4089.
